molybdenum cofactor biosynthesis in Zea mays
Subsystem of Evidenced-Zma-Model_SEED_model (cropsinsilico/tissue-specific-FBA-models), a genome-scale metabolic model of Zea mays. It holds 7 reactions and 7 genes.
The model file names no subsystems; reactions are grouped by the subsystem or pathway that their identifiers have in BiGG, VMH, KEGG or MetaCyc, so a group may be only a fragment of its pathway.

reaction | equation | compartment | EC | gene rule | PMID
rxn16574_c0: ATP:molybdopterin adenylyltransferase | ATP + Molybdopterin <=> PPi + 5'-O-{[({[(5aR,8R,9aR)-2-amino-4-oxo-6-sulfanyl-7-sulfido-3,5,5a,8,9a,10-hexahydro-4H-pyrano[3,2-g]pteridin-8-yl]methoxy}phosphinato)oxy]phosphinato}adenosine | cytosol_0 | 2.7.7.75 | GRMZM2G067176_T02.CDS or GRMZM2G067176_T01.CDS | -
rxn16583_c0: adenylyl-molybdopterin molybdate molybdate transferase AMP-forming | 5'-O-{[({[(5aR,8R,9aR)-2-amino-4-oxo-6-sulfanyl-7-sulfido-3,5,5a,8,9a,10-hexahydro-4H-pyrano[3,2-g]pteridin-8-yl]methoxy}phosphinato)oxy]phosphinato}adenosine + Molybdate => Mo-molybdopterin + AMP + H2O + H+ | cytosol_0 | 2.10.1.1 | GRMZM2G067176_T02.CDS or GRMZM2G067176_T01.CDS | -
rxn28649_d0: IscS | L-Cysteine + -Cys- <=> 3-disulfanylalanine residue + L-Alanine | plastid_0 | 2.8.1.7 | GRMZM2G060470_T03.CDS or GRMZM2G060470_T04.CDS or GRMZM2G060470_T02.CDS or GRMZM2G060470_T01.CDS | -
rxn26037_c0: IscS | L-Cysteine + -Cys- <=> 3-disulfanylalanine residue + L-Alanine | cytosol_0 | 2.8.1.7 | GRMZM2G060470_T03.CDS or GRMZM2G060470_T04.CDS or GRMZM2G060470_T02.CDS or GRMZM2G322314_T01.CDS or GRMZM2G060470_T01.CDS | -
rxn28649_c0: IscS | 3-disulfanylalanine residue + L-Alanine => L-Cysteine + -Cys- | cytosol_0 | 2.8.1.7 | unknown gene | -
rxn26037_m0: IscS | L-Cysteine + -Cys- <=> 3-disulfanylalanine residue + L-Alanine | mitochondria_0 | 2.8.1.7 | GRMZM2G322314_T01.CDS | -
rxn28649_m0: IscS | 3-disulfanylalanine residue + L-Alanine => L-Cysteine + -Cys- | mitochondria_0 | 2.8.1.7 | unknown gene | -